Terpenoid backbone biosynthesis in an organism or community that the file does not name
Subsystem of unknown_taxon_SEED_model (freiburgermsu/CommScores), a genome-scale metabolic model of an organism or community that the file does not name. It holds 12 reactions and 15 genes.
The model file names no subsystems; reactions are grouped by the subsystem or pathway that their identifiers have in BiGG, VMH, KEGG or MetaCyc, so a group may be only a fragment of its pathway.

reaction | equation | compartment | EC | gene rule | PMID
rxn04996_c0: dimethyallyl diphosphate:NADP+ oxidoreductase | NADPH + H+ + 1-Hydroxy-2-methyl-2-butenyl 4-diphosphate => H2O + NADP + DMAPP | cytosol | 1.17.1.2 | SF1_S9_assembly.RAST.CDS.2353 or SF1_S9_assembly.RAST.CDS.2353_mRNA | -
rxn00830_c0: Isopentenyl-diphosphate delta3-delta2-isomerase | Isopentenyldiphosphate <=> DMAPP | cytosol | 5.3.3.2 | SF1_S9_assembly.RAST.CDS.5115 or SF1_S9_assembly.RAST.CDS.5115_mRNA | -
rxn01213_c0: Dimethylallyl-diphosphate:isopentenyl-diphosphate | Isopentenyldiphosphate + DMAPP => PPi + H+ + Geranyldiphosphate | cytosol | 2.5.1.1 | SF1_S9_assembly.RAST.CDS.2690 | -
rxn01466_c0: Geranyl-diphosphate:isopentenyl-diphosphate geranyltrans-transferase | Isopentenyldiphosphate + Geranyldiphosphate => PPi + H+ + Farnesyldiphosphate | cytosol | 2.5.1.10 | SF1_S9_assembly.RAST.CDS.2690 | -
rxn09037_c0: 2E 6E farnesyl diphosphate isopentenyl diphosphate farnesyltranstransferase adding 5 isopentenyl units | 5 Isopentenyldiphosphate + Farnesyldiphosphate => 5 PPi + 5 H+ + Farnesylfarnesylgeraniol | cytosol | 2.5.1.90 | SF1_S9_assembly.RAST.CDS.4706 or SF1_S9_assembly.RAST.CDS.4706_mRNA | -
rxn03958_c0: 1-Deoxy-D-xylulose-5-phosphate isomeroreductase | NADP + 2-C-methyl-D-erythritol4-phosphate <=> NADPH + H+ + 1-deoxy-D-xylulose5-phosphate | cytosol | 1.1.1.267 | SF1_S9_assembly.RAST.CDS.5071 or SF1_S9_assembly.RAST.CDS.5071_mRNA | -
rxn08352_c0: 1-hydroxy-2-methyl-2-(E)-butenyl 4-diphosphate reductase (dmpp) | NADH + H+ + 1-Hydroxy-2-methyl-2-butenyl 4-diphosphate => H2O + NAD + DMAPP | cytosol | 1.17.1.2 | (SF1_S9_assembly.RAST.CDS.2353 or SF1_S9_assembly.RAST.CDS.2353_mRNA) or SF1_S9_assembly.RAST.CDS.2353 | -
rxn08756_c0: isopentenyl diphosphate NAD plus oxidoreductase | NADH + H+ + 1-Hydroxy-2-methyl-2-butenyl 4-diphosphate => H2O + NAD + Isopentenyldiphosphate | cytosol | 1.17.1.2 | SF1_S9_assembly.RAST.CDS.2353 or SF1_S9_assembly.RAST.CDS.2353_mRNA | -
rxn03907_c0: CTP: 2-C-Methyl-D-erythritol 4-phosphate cytidylyltransferase | CTP + 2-C-methyl-D-erythritol4-phosphate => PPi + 4--cytidine5-diphospho-2-C-methyl-D-erythritol | cytosol | 2.7.7.60 | SF1_S9_assembly.RAST.CDS.5399 or SF1_S9_assembly.RAST.CDS.5399_mRNA | -
rxn03908_c0: ATP 4 Cytidine 5 diphospho 2 C methyl D erythritol 2 phosphotransferase | ATP + 4--cytidine5-diphospho-2-C-methyl-D-erythritol => ADP + H+ + 2-phospho-4--cytidine5-diphospho-2-C-methyl-D-erythritol | cytosol | 2.7.1.148 | SF1_S9_assembly.RAST.CDS.3400 or SF1_S9_assembly.RAST.CDS.3400_mRNA | -
rxn03910_c0: 2 Phospho 4 cytidine 5 diphospho 2 C methyl D erythritol CMP lyase cyclizing | 2-phospho-4--cytidine5-diphospho-2-C-methyl-D-erythritol <=> CMP + 2-C-methyl-D-erythritol2-4-cyclodiphosphate | cytosol | 4.6.1.12 | SF1_S9_assembly.RAST.CDS.5398 or SF1_S9_assembly.RAST.CDS.5398_mRNA | -
rxn04113_c0: isopentenyl-diphosphate:NAD(P)+ oxidoreductase | NADPH + H+ + 1-Hydroxy-2-methyl-2-butenyl 4-diphosphate => H2O + NADP + Isopentenyldiphosphate | cytosol | 1.17.1.2 | (SF1_S9_assembly.RAST.CDS.2353 or SF1_S9_assembly.RAST.CDS.2353_mRNA) or SF1_S9_assembly.RAST.CDS.2353 | -